A KEGG organism pathway
Organism: Salmonella enterica subsp. enterica serovar Dublin (Prokaryotes > Bacteria > Enterobacteria > Salmonella) (part 8 of 10)
The steps and any description are KEGG's general ones. This genome's genes are matched to them by orthology.

[Further reactions]
* AMP <=> Adenine. AMP + Diphosphate <=> Adenine + 5-Phospho-alpha-D-ribose 1-diphosphate (R00190, EC 2.4.2.7). Catalysed by adenine phosphoribosyltransferase: apt (SeD_A0527).
* ATP <=> AMP. ATP + H2O <=> AMP + Diphosphate (R00087, EC 3.6.1.9). Catalysed by nucleoside triphosphate diphosphatase: SeD_A3268.
* ATP <=> 3',5'-Cyclic AMP. ATP <=> 3',5'-Cyclic AMP + Diphosphate (R00089, EC 4.6.1.1). Catalysed by adenylate cyclase, class 1: cyaA.
* 3',5'-Cyclic AMP <=> AMP. 3',5'-Cyclic AMP + H2O <=> AMP (R00191, EC 3.1.4.53). Catalysed by 3',5'-cyclic-AMP phosphodiesterase: icc (SeD_A3536).
* dATP <=> dADP. dATP + Pyruvate <=> dADP + Phosphoenolpyruvate (R01138, EC 2.7.1.40). Catalysed by pyruvate kinase: pykA, pykF.
* dADP <=> dAMP. ATP + dAMP <=> ADP + dADP (R01547, EC 2.7.4.3). Catalysed by adenylate kinase: adk.
* dAMP <=> Deoxyadenosine. dAMP + H2O <=> Deoxyadenosine + Orthophosphate (R02088, EC 3.1.3.5, 3.1.3.89). Catalysed by 5'-nucleotidase: SeD_A0787; 5'/3'-nucleotidase: surE; 5'-nucleotidase: SeD_A2295; 5'-deoxynucleotidase: SeD_A2680; 5'-nucleotidase / UDP-sugar diphosphatase: SeD_A0542.
* Deoxyadenosine <=> Deoxyinosine. Deoxyadenosine + H2O <=> Deoxyinosine + Ammonia (R02556, EC 3.5.4.4). Catalysed by adenosine deaminase: add.
* Deoxyadenosine <=> Adenine. Deoxyadenosine + Orthophosphate <=> Adenine + 2-Deoxy-D-ribose 1-phosphate (R02557, EC 2.4.2.1). Catalysed by purine-nucleoside phosphorylase: xapA; purine-nucleoside phosphorylase: deoD.
* ATP <=> dATP. ATP + Formate <=> dATP + CO2 + H2O (R11634, EC 1.1.98.6). Catalysed by ribonucleoside-triphosphate reductase (formate): nrdD.
* Sulfite <=> Hydrogen sulfide. Sulfite + 3 NADH + 3 H+ <=> Hydrogen sulfide + 3 NAD+ + 3 H2O (R10146). Catalysed by anaerobic sulfite reductase subunit C: asrC; anaerobic sulfite reductase subunit A: asrA; anaerobic sulfite reductase subunit B: asrB.
* Dimethyl sulfide <=> Dimethyl sulfoxide. Dimethyl sulfide + Menaquinone + H2O <=> Dimethyl sulfoxide + Menaquinol (R09501, EC 1.8.5.3). Catalysed by anaerobic dimethyl sulfoxide reductase subunit A: SeD_A1029, SeD_A4700; anaerobic dimethyl sulfoxide reductase subunit B: dmsB_1 (SeD_A1030), dmsB_1 (SeD_A1842), dmsB (SeD_A4701); anaerobic dimethyl sulfoxide reductase subunit C: dmsC1 (SeD_A1031), dmsC (SeD_A4702).
* L-Methionine <=> L-Methionine S-oxide. L-Methionine + Thioredoxin disulfide + H2O <=> L-Methionine S-oxide + Thioredoxin (R02025, EC 1.8.4.14). Catalysed by L-methionine (R)-S-oxide reductase: SeD_A1468.
* Cob(I)yrinate a,c diamide <=> Adenosyl cobyrinate a,c diamide. Cob(I)yrinate a,c diamide + ATP <=> Adenosyl cobyrinate a,c diamide + Triphosphate (R05220, EC 2.5.1.17). Catalysed by cob(I)alamin adenosyltransferase: cobO.
* 1-(5'-Phosphoribosyl)-5-amino-4-imidazolecarboxamide <=> 5-Amino-4-imidazolecarboxyamide. 1-(5'-Phosphoribosyl)-5-amino-4-imidazolecarboxamide + Diphosphate <=> 5-Amino-4-imidazolecarboxyamide + 5-Phospho-alpha-D-ribose 1-diphosphate (R04378, EC 2.4.2.7). Catalysed by adenine phosphoribosyltransferase: apt.
* IMP <=> Inosine. ATP + Inosine <=> ADP + IMP (R01131, EC 2.7.1.73). Catalysed by inosine kinase: gsk.
* Hypoxanthine <=> Deoxyinosine. Deoxyinosine + Orthophosphate <=> Hypoxanthine + 2-Deoxy-D-ribose 1-phosphate (R02748, EC 2.4.2.1). Catalysed by purine-nucleoside phosphorylase: xapA; purine-nucleoside phosphorylase: deoD.
* IMP <=> Hypoxanthine. IMP + Diphosphate <=> Hypoxanthine + 5-Phospho-alpha-D-ribose 1-diphosphate (R01132, EC 2.4.2.8). Catalysed by hypoxanthine phosphoribosyltransferase: hpt.
* IMP <=> GMP. IMP + Ammonia + NADP+ <=> GMP + NADPH + H+ (R01134, EC 1.7.1.7). Catalysed by GMP reductase: guaC (SeD_A0153).
* Dimethylallyl diphosphate <=> tRNA containing 6-isopentenyladenosine. Dimethylallyl diphosphate + tRNA adenine <=> Diphosphate + tRNA containing 6-isopentenyladenosine (R01122, EC 2.5.1.75). Catalysed by tRNA dimethylallyltransferase: miaA (SeD_A4757).
* 3-Methyl-2-oxobutanoic acid <=> L-Valine. L-Valine + Pyruvate <=> 3-Methyl-2-oxobutanoic acid + L-Alanine (R01215, EC 2.6.1.66). Catalysed by valine--pyruvate aminotransferase: SeD_A4049.
* 2-Oxobutanoate <=> Propanoyl-CoA. 2-Oxobutanoate + CoA <=> Propanoyl-CoA + Formate (R06987, EC 2.3.1.54). Catalysed by formate C-acetyltransferase: pflB2, pflB.
* alpha-D-Glucose <=> D-Fructose (R00878, EC 5.3.1.5). Catalysed by xylose isomerase: xylA (SeD_A4044).
* D-Fructose <=> D-Fructose 6-phosphate. ATP + D-Fructose <=> ADP + D-Fructose 6-phosphate (R00760, EC 2.7.1.4). Catalysed by fructokinase: SeD_A0431.
* D-Fructose 1-phosphate <=> Glycerone phosphate. D-Fructose 1-phosphate <=> Glycerone phosphate + D-Glyceraldehyde (R02568, EC 4.1.2.13). Catalysed by fructose-bisphosphate aldolase, class II: fbaA.
* D-Fructose 1-phosphate <=> D-Fructose 1,6-bisphosphate. ATP + D-Fructose 1-phosphate <=> ADP + D-Fructose 1,6-bisphosphate (R13203, EC 2.7.1.56). Catalysed by 1-phosphofructokinase: fruK (SeD_A2555).
* D-Mannose <=> D-Mannose 6-phosphate. Protein N(pi)-phospho-L-histidine + D-Mannose <=> Protein histidine + D-Mannose 6-phosphate (R02630, EC 2.7.1.191). Catalysed by mannose PTS system EIIAB component: manX (SeD_A1486); mannose PTS system EIIC component: manY (SeD_A1485); mannose PTS system EIID component: manZ (SeD_A1484).
* D-Fructose <=> D-Fructose 1-phosphate. Protein N(pi)-phospho-L-histidine + D-Fructose <=> Protein histidine + D-Fructose 1-phosphate (R03232, EC 2.7.1.202). Catalysed by fructose PTS system EIIBC or EIIC component: SeD_A2554.
* alpha-D-Glucose <=> beta-D-Glucose (R01602, EC 5.1.3.3). Catalysed by aldose 1-epimerase: galM.
* beta-D-Glucose <=> beta-D-Glucose 6-phosphate. ATP + beta-D-Glucose <=> ADP + beta-D-Glucose 6-phosphate (R01600, EC 2.7.1.2). Catalysed by glucokinase: glk.
* alpha-D-Glucose 6-phosphate <=> alpha-D-Glucose. Protein N(pi)-phospho-L-histidine + D-Glucose <=> Protein histidine + alpha-D-Glucose 6-phosphate (R02738, EC 2.7.1.199). Catalysed by sugar PTS system EIIA component: crr (SeD_A2799); glucose PTS system EIICB or EIICBA component: ptsG (SeD_A2166).
* CTP <=> CMP. CTP + H2O <=> CMP + Diphosphate (R00515, EC 3.6.1.65, 3.6.1.9, 3.6.1.-). Catalysed by nucleoside triphosphate diphosphatase: SeD_A3268; nucleoside triphosphate pyrophosphatase: maf (SeD_A3731); (d)CTP diphosphatase: SeD_A2045.
* CMP <=> Cytosine. CMP + H2O <=> Cytosine + D-Ribose 5-phosphate (R00510, EC 3.2.2.10). Catalysed by pyrimidine/purine-5'-nucleotide nucleosidase: SeD_A3291.
* CMP <=> Cytidine. CMP + H2O <=> Cytidine + Orthophosphate (R00511, EC 3.1.3.5, 3.1.3.-). Catalysed by 5'-nucleotidase: SeD_A0787; 5'/3'-nucleotidase: surE; pyrimidine 5'-nucleotidase: yjjG (SeD_A4973); 5'-nucleotidase / UDP-sugar diphosphatase: SeD_A0542.
* Cytidine <=> Uridine. Cytidine + H2O <=> Uridine + Ammonia (R01878, EC 3.5.4.5). Catalysed by cytidine deaminase: cdd (SeD_A2530).
* Uridine <=> Uracil. Uridine + H2O <=> Uracil + D-Ribose (R01080, EC 3.2.2.3, 3.2.2.8). Catalysed by pyrimidine-specific ribonucleoside hydrolase: SeD_A0765; non-specific riboncleoside hydrolase: SeD_A0056.
* Uracil <=> Cytosine. Cytosine + H2O <=> Uracil + Ammonia (R00974, EC 3.5.4.1). Catalysed by cytosine/creatinine deaminase: SeD_A3694.
* Cytidine <=> Cytosine. Cytidine + H2O <=> Cytosine + D-Ribose (R02137, EC 3.2.2.8). Catalysed by pyrimidine-specific ribonucleoside hydrolase: SeD_A0765; non-specific riboncleoside hydrolase: SeD_A0056.
* Cytidine <=> Cytosine. Cytidine + Orthophosphate <=> Cytosine + alpha-D-Ribose 1-phosphate (R02296, EC 2.4.2.2). Catalysed by purine/pyrimidine-nucleoside phosphorylase: SeD_A0429.
* CMP <=> Cytidine. ATP + Cytidine <=> ADP + CMP (R00513, EC 2.7.1.48). Catalysed by uridine kinase: udk (SeD_A2463).
* CMP <=> Cytidine. UTP + Cytidine <=> UDP + CMP (R00516). Catalysed by uridine kinase: udk.
* CMP <=> Cytidine. GTP + Cytidine <=> GDP + CMP (R00517, EC 2.7.1.48). Catalysed by uridine kinase: udk.
* CMP <=> Cytidine. dATP + Cytidine <=> dADP + CMP (R01548). Catalysed by uridine kinase: udk.
* CMP <=> Cytidine. dGTP + Cytidine <=> dGDP + CMP (R02091). Catalysed by uridine kinase: udk.
* CMP <=> Cytidine. dCTP + Cytidine <=> dCDP + CMP (R02371). Catalysed by uridine kinase: udk.
* CMP <=> Cytidine. dUTP + Cytidine <=> dUDP + CMP (R02372). Catalysed by uridine kinase: udk.
* CDP <=> CMP. ATP + CMP <=> ADP + CDP (R00512, EC 2.7.4.25). Catalysed by CMP/dCMP kinase: cmk (SeD_A1045).
* dCTP <=> dCMP. dCTP + H2O <=> dCMP + Diphosphate (R01668, EC 3.6.1.65). Catalysed by (d)CTP diphosphatase: SeD_A2045.
* dCTP <=> dUTP. dCTP + H2O <=> dUTP + Ammonia (R02325, EC 3.5.4.13). Catalysed by dCTP deaminase: dcd (SeD_A2462).
* dUDP <=> dUMP. ATP + dUMP <=> ADP + dUDP (R02098, EC 2.7.4.9). Catalysed by dTMP kinase: tmk.
* dUTP <=> UTP. UTP + Formate <=> dUTP + CO2 + H2O (R11635, EC 1.1.98.6). Catalysed by ribonucleoside-triphosphate reductase (formate): nrdD.
* CTP <=> dCTP. CTP + Formate <=> dCTP + CO2 + H2O (R11636, EC 1.1.98.6). Catalysed by ribonucleoside-triphosphate reductase (formate): nrdD.
* Glutaconyl-1-CoA <=> Crotonoyl-CoA. Glutaconyl-1-CoA <=> Crotonoyl-CoA + CO2 (R03028, EC 1.3.8.6, 7.2.4.5). Catalysed by carboxybiotin decarboxylase: SeD_A0059, SeD_A0863, SeD_A3711.
* D-Lysine <=> Cadaverine. D-Lysine <=> Cadaverine + CO2 (R12305, EC 4.1.1.116). Catalysed by D-ornithine/D-lysine decarboxylase: SeD_A2711.
* L-Serine <=> D-Serine (R00589, EC 5.1.1.10). Catalysed by amino-acid racemase: SeD_A3347.
* D-Serine <=> Pyruvate. D-Serine <=> Pyruvate + Ammonia (R00221, EC 4.3.1.18). Catalysed by D-serine dehydratase: dsdA (SeD_A4190).
* L-Serine <=> Dehydroalanine. L-Serine <=> Dehydroalanine + H2O (R00590, EC 4.3.1.17). Catalysed by L-serine dehydratase: SeD_A1490, SeD_A2545, SeD_A3294, SeD_A3598.
* L-Serine <=> 5,10-Methylenetetrahydromethanopterin. L-Serine + 5,6,7,8-Tetrahydromethanopterin <=> 5,10-Methylenetetrahydromethanopterin + Glycine + H2O (R09099, EC 2.1.2.1). Catalysed by glycine hydroxymethyltransferase: glyA.
* D-Glycerate <=> 2-Hydroxy-3-oxopropanoate. D-Glycerate + NAD+ <=> 2-Hydroxy-3-oxopropanoate + NADH + H+ (R01745, EC 1.1.1.60). Catalysed by 2-hydroxy-3-oxopropionate reductase: SeD_A0568, garR (SeD_A3607).
* D-Glycerate <=> 2-Hydroxy-3-oxopropanoate. D-Glycerate + NADP+ <=> 2-Hydroxy-3-oxopropanoate + NADPH + H+ (R01747, EC 1.1.1.60). Catalysed by 2-hydroxy-3-oxopropionate reductase: SeD_A0568, garR.
* Chitobiose <=> N-Acetyl-D-glucosamine. Chitobiose + H2O <=> 2 N-Acetyl-D-glucosamine (R00022, EC 3.2.1.52). Catalysed by beta-N-acetylhexosaminidase: nagZ (SeD_A2160).
* Uroporphyrinogen I <=> Coproporphyrinogen I. Uroporphyrinogen I <=> Coproporphyrinogen I + 4 CO2 (R04972, EC 4.1.1.37). Catalysed by uroporphyrinogen decarboxylase: hemE.
* Heme <=> Heme O. Heme + H2O + trans,trans-Farnesyl diphosphate <=> Heme O + Diphosphate (R07411, EC 2.5.1.141). Catalysed by heme o synthase: cyoE (SeD_A0480).
* Hydroxyproline <=> L-1-Pyrroline-3-hydroxy-5-carboxylate. Hydroxyproline + NAD+ <=> L-1-Pyrroline-3-hydroxy-5-carboxylate + NADH + H+ (R03291, EC 1.5.1.2). Catalysed by pyrroline-5-carboxylate reductase: proC.
* Hydroxyproline <=> L-1-Pyrroline-3-hydroxy-5-carboxylate. Hydroxyproline + NADP+ <=> L-1-Pyrroline-3-hydroxy-5-carboxylate + NADPH + H+ (R03293, EC 1.5.1.2). Catalysed by pyrroline-5-carboxylate reductase: proC.
* alpha-D-Ribose 1-phosphate <=> D-Ribose 5-phosphate (R01057, EC 5.4.2.2, 5.4.2.7). Catalysed by phosphoglucomutase: pgm; phosphopentomutase: deoB (SeD_A4984).
* UMP <=> UTP. UTP + H2O <=> UMP + Diphosphate (R00662, EC 3.6.1.9, 3.6.1.-). Catalysed by nucleoside triphosphate diphosphatase: SeD_A3268; nucleoside triphosphate pyrophosphatase: maf; UTP pyrophosphatase: SeD_A3578.
* UMP <=> Uridine. UMP + H2O <=> Uridine + Orthophosphate (R00963, EC 3.1.3.5, 3.1.3.-). Catalysed by 5'-nucleotidase: SeD_A0787; 5'/3'-nucleotidase: surE; pyrimidine 5'-nucleotidase: yjjG; 5'-nucleotidase / UDP-sugar diphosphatase: SeD_A0542.
* UMP <=> Uracil. UMP + Diphosphate <=> Uracil + 5-Phospho-alpha-D-ribose 1-diphosphate (R00966, EC 2.4.2.9). Catalysed by uracil phosphoribosyltransferase: upp (SeD_A2866).
* UMP <=> Uridine. UTP + Uridine <=> UDP + UMP (R00967). Catalysed by uridine kinase: udk.
* UMP <=> Uridine. GTP + Uridine <=> GDP + UMP (R00968, EC 2.7.1.48). Catalysed by uridine kinase: udk.
* UMP <=> Uridine. ITP + Uridine <=> IDP + UMP (R00970). Catalysed by uridine kinase: udk.
* UMP <=> Uridine. dGTP + Uridine <=> dGDP + UMP (R01880). Catalysed by uridine kinase: udk.
* UMP <=> Uridine. dTTP + Uridine <=> dTDP + UMP (R02097). Catalysed by uridine kinase: udk.
* UMP <=> Uridine. dCTP + Uridine <=> dCDP + UMP (R02327). Catalysed by uridine kinase: udk.
* UMP <=> Uridine. dUTP + Uridine <=> dUDP + UMP (R02332). Catalysed by uridine kinase: udk.
* UMP <=> Uracil. UMP + H2O <=> Uracil + D-Ribose 5-phosphate (R12955, EC 3.2.2.10). Catalysed by pyrimidine/purine-5'-nucleotide nucleosidase: SeD_A3291.
* Riboflavin <=> FMN. FMN + H2O <=> Riboflavin + Orthophosphate (R00548, EC 3.1.3.102, 3.1.3.2). Catalysed by acid phosphatase (class B): aphA (SeD_A4644); acid phosphatase (class A): SeD_A4714; FMN hydrolase / 5-amino-6-(5-phospho-D-ribitylamino)uracil phosphatase: SeD_A0971; FMN hydrolase / 5-amino-6-(5-phospho-D-ribitylamino)uracil phosphatase: SeD_A4337.
* Thiamin diphosphate <=> Thiamin monophosphate. Thiamin diphosphate + H2O <=> Thiamin monophosphate + Orthophosphate (R00615, EC 3.6.1.-). Catalysed by ribosome biogenesis GTPase / thiamine phosphate phosphatase: rsgA.
* Thiamin diphosphate <=> Thiamin triphosphate. Thiamin diphosphate + ADP <=> Thiamin triphosphate + AMP (R11319, EC 2.7.4.3). Catalysed by adenylate kinase: adk.
* Inositol 1-phosphate <=> myo-Inositol. Inositol 1-phosphate + H2O <=> myo-Inositol + Orthophosphate (R01185, EC 3.1.3.25). Catalysed by myo-inositol-1(or 4)-monophosphatase: suhB.
* Menaquinone <=> Menaquinol. Menaquinone + H+ + NADH <=> Menaquinol + NAD+ (R02964, EC 1.6.5.2). Catalysed by NAD(P)H dehydrogenase (quinone): wrbA (SeD_A1194); NAD(P)H dehydrogenase (quinone): SeD_A4799.
* 2-Polyprenyl-6-methoxyphenol <=> 2-Polyprenyl-6-methoxy-1,4-benzoquinone. 2-Polyprenyl-6-methoxyphenol + Oxygen <=> 2-Polyprenyl-6-methoxy-1,4-benzoquinone + H2O (R08773, EC 1.14.13.-). Catalysed by 2-octaprenyl-6-methoxyphenol hydroxylase: ubiH.
* 2-Polyprenyl-6-methoxy-1,4-benzoquinone <=> 2-Polyprenyl-3-methyl-6-methoxy-1,4-benzoquinone. 2-Polyprenyl-6-methoxy-1,4-benzoquinone + S-Adenosyl-L-methionine <=> 2-Polyprenyl-3-methyl-6-methoxy-1,4-benzoquinone + S-Adenosyl-L-homocysteine (R08774). Catalysed by demethylmenaquinone methyltransferase / 2-methoxy-6-polyprenyl-1,4-benzoquinol methylase: SeD_A4357.
* 2-Polyprenyl-3-methyl-6-methoxy-1,4-benzoquinone <=> 2-Polyprenyl-3-methyl-5-hydroxy-6-methoxy-1,4-benzoquinone. 2-Polyprenyl-3-methyl-6-methoxy-1,4-benzoquinone + Reduced acceptor + Oxygen <=> 2-Polyprenyl-3-methyl-5-hydroxy-6-methoxy-1,4-benzoquinone + Acceptor + H2O (R08775, EC 1.14.13.-). Catalysed by 3-demethoxyubiquinol 3-hydroxylase: SeD_A0777.
* Links Ubiquinol and Ubiquinone. 2 Ubiquinol + Oxygen + 4 H+ <=> 2 Ubiquinone + 2 H2O + 4 H+ (R11325, EC 7.1.1.7). Catalysed by cytochrome bd ubiquinol oxidase subunit I: SeD_A0391, cydA (SeD_A0836), SeD_A1526; cytochrome bd ubiquinol oxidase subunit II: cydB (SeD_A0392), cydB1 (SeD_A0837), cydB (SeD_A1525).
* Links Ubiquinol and Ubiquinone. 2 Ubiquinol + Oxygen + 8 H+ <=> 2 Ubiquinone + 2 H2O + 8 H+ (R11335, EC 7.1.1.3). Catalysed by cytochrome o ubiquinol oxidase subunit II: cyoA (SeD_A0484); cytochrome o ubiquinol oxidase subunit I: cyoB (SeD_A0483).
* meso-2,6-Diaminoheptanedioate <=> UDP-N-acetylmuramoyl-L-alanyl-gamma-D-glutamyl-meso-2,6-diaminopimelate. ATP + UDP-N-acetylmuramoyl-L-alanyl-D-glutamate + meso-2,6-Diaminoheptanedioate <=> ADP + Orthophosphate + UDP-N-acetylmuramoyl-L-alanyl-gamma-D-glutamyl-meso-2,6-diaminopimelate (R02788, EC 6.3.2.13). Catalysed by UDP-N-acetylmuramoyl-L-alanyl-D-glutamate--2,6-diaminopimelate ligase: murE (SeD_A0132).
* UDP-N-acetylmuramoyl-L-alanyl-gamma-D-glutamyl-meso-2,6-diaminopimelate <=> UDP-N-acetylmuramoyl-L-alanyl-D-glutamyl-6-carboxy-L-lysyl-D-alanyl-D-alanine. ATP + UDP-N-acetylmuramoyl-L-alanyl-gamma-D-glutamyl-meso-2,6-diaminopimelate + D-Alanyl-D-alanine <=> ADP + Orthophosphate + UDP-N-acetylmuramoyl-L-alanyl-D-glutamyl-6-carboxy-L-lysyl-D-alanyl-D-alanine (R04617, EC 6.3.2.10). Catalysed by UDP-N-acetylmuramoyl-tripeptide--D-alanyl-D-alanine ligase: murF (SeD_A0133).
* UDP-N-acetylmuramoyl-L-alanyl-D-glutamyl-6-carboxy-L-lysyl-D-alanyl-D-alanine <=> Undecaprenyl-diphospho-N-acetylmuramoyl-L-alanyl-D-glutamyl-meso-2,6-diaminopimeloyl-D-alanyl-D-alanine. UDP-N-acetylmuramoyl-L-alanyl-D-glutamyl-6-carboxy-L-lysyl-D-alanyl-D-alanine + di-trans,poly-cis-Undecaprenyl phosphate <=> UMP + Undecaprenyl-diphospho-N-acetylmuramoyl-L-alanyl-D-glutamyl-meso-2,6-diaminopimeloyl-D-alanyl-D-alanine (R05630, EC 2.7.8.13). Catalysed by phospho-N-acetylmuramoyl-pentapeptide-transferase: mraY (SeD_A0134).
* Undecaprenyl-diphospho-N-acetylmuramoyl-L-alanyl-D-glutamyl-meso-2,6-diaminopimeloyl-D-alanyl-D-alanine <=> Undecaprenyl-diphospho-N-acetylmuramoyl-(N-acetylglucosamine)-L-alanyl-D-glutamyl-meso-2,6-diaminopimeloyl-D-alanyl-D-alanine. Undecaprenyl-diphospho-N-acetylmuramoyl-L-alanyl-D-glutamyl-meso-2,6-diaminopimeloyl-D-alanyl-D-alanine + UDP-N-acetyl-alpha-D-glucosamine <=> Undecaprenyl-diphospho-N-acetylmuramoyl-(N-acetylglucosamine)-L-alanyl-D-glutamyl-meso-2,6-diaminopimeloyl-D-alanyl-D-alanine + UDP (R05032, EC 2.4.1.227). Catalysed by UDP-N-acetylglucosamine--N-acetylmuramyl-(pentapeptide) pyrophosphoryl-undecaprenol N-acetylglucosamine transferase: murG (SeD_A0137).
* UDP-glucose <=> D-Glucose 1-phosphate. UDP-glucose + H2O <=> UMP + D-Glucose 1-phosphate (R00287, EC 3.6.1.9). Catalysed by nucleoside triphosphate diphosphatase: SeD_A3268.
* alpha,alpha-Trehalose <=> D-Glucose. alpha,alpha-Trehalose + H2O <=> 2 D-Glucose (R00010, EC 3.2.1.28). Catalysed by alpha,alpha-trehalase: SeD_A1522, SeD_A3978.
* UDP-glucose <=> alpha,alpha'-Trehalose 6-phosphate. UDP-glucose + alpha-D-Glucose 6-phosphate <=> UDP + alpha,alpha'-Trehalose 6-phosphate (R02737, EC 2.4.1.15). Catalysed by trehalose 6-phosphate synthase: otsA (SeD_A1316).
* alpha,alpha'-Trehalose 6-phosphate <=> D-Glucose. H2O + alpha,alpha'-Trehalose 6-phosphate <=> D-Glucose + D-Glucose 6-phosphate (R00837, EC 3.2.1.93). Catalysed by trehalose-6-phosphate hydrolase: treC (SeD_A4834).
* alpha,alpha'-Trehalose 6-phosphate <=> alpha,alpha-Trehalose. alpha,alpha'-Trehalose 6-phosphate + H2O <=> alpha,alpha-Trehalose + Orthophosphate (R02778, EC 3.1.3.12). Catalysed by trehalose 6-phosphate phosphatase: otsB (SeD_A1315).
* UDP-glucose <=> Cellulose. UDP-glucose + Cellulose <=> UDP + Cellulose (R02889, EC 2.4.1.12). Catalysed by cellulose synthase (UDP-forming): celA (SeD_A3995).
* Cellobiose <=> D-Glucose. Cellobiose + H2O <=> 2 D-Glucose (R00306, EC 3.2.1.21). Catalysed by beta-glucosidase: SeD_A2512.
* Cellodextrin <=> Cellobiose. Cellodextrin + (n-2) H2O <=> (n-2) D-Glucose + Cellobiose (R02887, EC 3.2.1.21). Catalysed by beta-glucosidase: SeD_A2512.
* beta-D-Glucoside <=> D-Glucose. beta-D-Glucoside + H2O <=> D-Glucose + ROH (R03527, EC 3.2.1.21). Catalysed by beta-glucosidase: SeD_A2512.
* D-Glucarate <=> 5-Dehydro-4-deoxy-D-glucarate. D-Glucarate <=> 5-Dehydro-4-deoxy-D-glucarate + H2O (R02752, EC 4.2.1.40). Catalysed by glucarate dehydratase: SeD_A3280.
* 5-Dehydro-4-deoxy-D-glucarate <=> 2-Hydroxy-3-oxopropanoate. 5-Dehydro-4-deoxy-D-glucarate <=> Pyruvate + 2-Hydroxy-3-oxopropanoate (R02754, EC 4.1.2.20). Catalysed by 2-dehydro-3-deoxyglucarate aldolase: garL.
* D-Glucarate <=> 2-Dehydro-3-deoxy-D-glucarate. D-Glucarate <=> 2-Dehydro-3-deoxy-D-glucarate + H2O (R08056, EC 4.2.1.40). Catalysed by glucarate dehydratase: SeD_A3280.
* 3-Dehydro-L-gulonate <=> (4R,5S)-4,5,6-Trihydroxy-2,3-dioxohexanoate. 3-Dehydro-L-gulonate + NAD+ <=> (4R,5S)-4,5,6-Trihydroxy-2,3-dioxohexanoate + NADH + H+ (R02637, EC 1.1.1.130). Catalysed by 3-dehydro-L-gulonate 2-dehydrogenase: SeD_A4053.
* 3-Dehydro-L-gulonate <=> (4R,5S)-4,5,6-Trihydroxy-2,3-dioxohexanoate. 3-Dehydro-L-gulonate + NADP+ <=> (4R,5S)-4,5,6-Trihydroxy-2,3-dioxohexanoate + NADPH + H+ (R02639, EC 1.1.1.130). Catalysed by 3-dehydro-L-gulonate 2-dehydrogenase: SeD_A4053.
* 3-Dehydro-L-gulonate <=> 3-Dehydro-L-gulonate 6-phosphate. 3-Dehydro-L-gulonate + ATP <=> 3-Dehydro-L-gulonate 6-phosphate + ADP (R07127, EC 2.7.1.53). Catalysed by L-xylulokinase: SeD_A4059.
* L-Xylulose <=> L-Xylulose 5-phosphate. ATP + L-Xylulose <=> ADP + L-Xylulose 5-phosphate (R01901, EC 2.7.1.53). Catalysed by L-xylulokinase: SeD_A4059.
* L-Xylulose <=> L-Xylulose 1-phosphate. ATP + L-Xylulose <=> ADP + L-Xylulose 1-phosphate (R01902, EC 2.7.1.5). Catalysed by rhamnulokinase: rhaB (SeD_A4442).
* L-Xylulose 1-phosphate <=> Glycolaldehyde. L-Xylulose 1-phosphate <=> Glycerone phosphate + Glycolaldehyde (R01785, EC 4.1.2.19). Catalysed by rhamnulose-1-phosphate aldolase: rhaD (SeD_A4440).
* L-Arabinose <=> L-Ribulose (R01761, EC 5.3.1.4). Catalysed by L-arabinose isomerase: araA (SeD_A0106).
* O-Succinyl-L-homoserine <=> 2-Oxobutanoate. O-Succinyl-L-homoserine + H2O <=> 2-Oxobutanoate + Succinate + Ammonia (R00999, EC 2.5.1.48). Catalysed by cystathionine gamma-synthase: metB.
* O-Succinyl-L-homoserine <=> L-Homocysteine. O-Succinyl-L-homoserine + Hydrogen sulfide <=> L-Homocysteine + Succinate (R01288, EC 2.5.1.48). Catalysed by cystathionine gamma-synthase: metB.
* 3,4-Dihydroxyphenylacetaldehyde <=> 3,4-Dihydroxyphenylacetate. 3,4-Dihydroxyphenylacetaldehyde + NAD+ + H2O <=> 3,4-Dihydroxyphenylacetate + NADH + H+ (R03300, EC 1.2.1.39). Catalysed by phenylacetaldehyde dehydrogenase: SeD_A3474.
* 3-Hydroxyanthranilate <=> Cinnavalininate. 2 3-Hydroxyanthranilate + 4 Oxygen <=> Cinnavalininate + 2 Superoxide + 2 Hydrogen peroxide + 2 H+ (R02670, EC 1.11.1.21, 1.11.1.6). Catalysed by catalase: SeD_A2026; catalase-peroxidase: katG.
* Nicotinate D-ribonucleotide <=> Nicotinate. Nicotinate D-ribonucleotide + Diphosphate + ADP + Orthophosphate <=> Nicotinate + 5-Phospho-alpha-D-ribose 1-diphosphate + ATP + H2O + H+ (R01724, EC 6.3.4.21). Catalysed by nicotinate phosphoribosyltransferase: pncB (SeD_A1073).
* Nicotinate <=> Nicotinamide. Nicotinamide + H2O <=> Nicotinate + Ammonia (R01268, EC 3.5.1.19). Catalysed by nicotinamidase/pyrazinamidase: SeD_A2053.
* Nicotinate D-ribonucleotide <=> Deamino-NAD+. Deamino-NAD+ + H2O <=> AMP + Nicotinate D-ribonucleotide (R03004, EC 3.6.1.22, 3.6.1.9). Catalysed by NAD+ diphosphatase: nudC (SeD_A4573); nucleoside triphosphate diphosphatase: SeD_A3268.
* Nicotinate D-ribonucleotide <=> Nicotinate D-ribonucleoside. Nicotinate D-ribonucleotide + H2O <=> Nicotinate D-ribonucleoside + Orthophosphate (R03346, EC 3.1.3.5). Catalysed by 5'-nucleotidase: SeD_A0787; 5'/3'-nucleotidase: surE; 5'-nucleotidase / UDP-sugar diphosphatase: SeD_A0542.
* Nicotinate D-ribonucleoside <=> Nicotinate. Nicotinate D-ribonucleoside + Orthophosphate <=> Nicotinate + alpha-D-Ribose 1-phosphate + H+ (R02295, EC 2.4.2.1). Catalysed by purine-nucleoside phosphorylase: xapA; purine-nucleoside phosphorylase: deoD.
* NAD+ <=> NADP+. ATP + NAD+ <=> ADP + NADP+ (R00104, EC 2.7.1.23). Catalysed by NAD+ kinase: ppnK (SeD_A3009).
* NAD+ <=> NADP+. NADPH + NAD+ <=> NADP+ + NADH (R00112, EC 1.6.1.1). Catalysed by NAD(P) transhydrogenase: sthA (SeD_A4531).
* NAD+ <=> Nicotinamide. NAD+ + Histone N6-acetyl-L-lysine + H2O <=> Nicotinamide + Histone-L-lysine + O-Acetyl-ADP-ribose + H+ (R10633, EC 2.3.1.286). Catalysed by NAD-dependent protein deacetylase/lipoamidase: npdA (SeD_A2147).
* NAD+ <=> Nicotinamide. NAD+ + Protein N6-acetyl-L-lysine + H2O <=> Nicotinamide + Protein lysine + O-Acetyl-ADP-ribose + H+ (R10634, EC 2.3.1.286). Catalysed by NAD-dependent protein deacetylase/lipoamidase: npdA.
* NAD+ <=> NADP+. NADPH + NAD+ + H+ <=> NADP+ + NADH + H+ (R13176, EC 7.1.1.1). Catalysed by proton-translocating NAD(P)+ transhydrogenase subunit alpha: pntA (SeD_A1862); proton-translocating NAD(P)+ transhydrogenase subunit beta: SeD_A1861.
* dGDP <=> dGTP. dGTP + Pyruvate <=> dGDP + Phosphoenolpyruvate (R01858, EC 2.7.1.40). Catalysed by pyruvate kinase: pykA, pykF.
* dGDP <=> dGMP. ATP + dGMP <=> ADP + dGDP (R02090, EC 2.7.4.8). Catalysed by guanylate kinase: gmk.
* dCDP <=> dCMP. ATP + dCMP <=> ADP + dCDP (R01665, EC 2.7.4.25). Catalysed by CMP/dCMP kinase: cmk.
* 2-(alpha-D-Mannosyl)-3-phosphoglycerate <=> 2-O-(alpha-D-Mannosyl)-D-glycerate. 2-(alpha-D-Mannosyl)-3-phosphoglycerate + H2O <=> 2-O-(alpha-D-Mannosyl)-D-glycerate + Orthophosphate (R05790, EC 3.1.3.70). Catalysed by mannosyl-3-phosphoglycerate phosphatase: SeD_A1254.
* L-Alanine <=> D-Alanine (R00401, EC 5.1.1.1). Catalysed by alanine racemase: alr (SeD_A1516), alr (SeD_A4641).
* Formate <=> CO2. Formate + NAD+ <=> H+ + CO2 + NADH (R00519, EC 1.17.1.9). Catalysed by formate dehydrogenase iron-sulfur subunit: fdoH (SeD_A4427); formate dehydrogenase subunit gamma: fdoI (SeD_A4426).
* L-Citrulline <=> L-Arginine. L-Arginine + H2O <=> L-Citrulline + Ammonia (R00552, EC 3.5.3.6). Catalysed by arginine deiminase: arcA (SeD_A4850).
* L-Arginine <=> D-Arginine (R00567, EC 5.1.1.10). Catalysed by amino-acid racemase: SeD_A3347.
* Indole <=> L-Tryptophan. L-Serine + Indole <=> L-Tryptophan + H2O (R00674, EC 4.2.1.20). Catalysed by tryptophan synthase alpha chain: trpA; tryptophan synthase beta chain: trpB.
* 3-Dehydroshikimate <=> Shikimate. Shikimate + NAD+ <=> 3-Dehydroshikimate + NADH + H+ (R06847, EC 1.1.1.282). Catalysed by quinate/shikimate dehydrogenase: SeD_A1984.
* Pyridoxal phosphate <=> Pyridoxamine phosphate. Pyridoxamine phosphate + H2O + Oxygen <=> Pyridoxal phosphate + Ammonia + Hydrogen peroxide (R00277, EC 1.4.3.5). Catalysed by pyridoxamine 5'-phosphate oxidase: pdxH.
* Pyridoxamine phosphate <=> Pyridoxamine. ATP + Pyridoxamine <=> ADP + Pyridoxamine phosphate (R02493, EC 2.7.1.35). Catalysed by pyridoxine kinase: SeD_A2801.
* D-Glucono-1,5-lactone <=> D-Glucose. D-Glucose + Ubiquinone <=> D-Glucono-1,5-lactone + Ubiquinol (R06620, EC 1.1.5.2). Catalysed by quinoprotein glucose dehydrogenase: gcd (SeD_A0184).
* D-Gluconic acid <=> 6-Phospho-D-gluconate. ATP + D-Gluconic acid <=> ADP + 6-Phospho-D-gluconate (R01737, EC 2.7.1.12). Catalysed by gluconokinase: aroK (SeD_A3911), aroK (SeD_A4870).
* 2-Dehydro-3-deoxy-D-gluconate <=> (4S)-4,6-Dihydroxy-2,5-dioxohexanoate. 2-Dehydro-3-deoxy-D-gluconate + NAD+ <=> (4S)-4,6-Dihydroxy-2,5-dioxohexanoate + NADH + H+ (R01542, EC 1.1.1.127). Catalysed by 2-dehydro-3-deoxy-D-gluconate 5-dehydrogenase: kduD (SeD_A3349).
* O-Phospho-L-serine <=> L-Cysteine. O-Phospho-L-serine + Hydrogen sulfide <=> L-Cysteine + Orthophosphate (R07274, EC 2.5.1.47). Catalysed by cysteine synthase: SeD_A0501, cysK.

Name of this pathway: Metabolic pathways - Salmonella enterica subsp. enterica serovar Dublin
KEGG pathway sed01100
